iAF692-acetate (desmondlun/MOST): Tyrosine, Tryptophan, and Phenylalanine Metabolism
Organism: an organism or community that the file does not name
26 reactions.
The model file names no subsystems; reactions are grouped by the subsystem or pathway that their identifiers have in BiGG, VMH, KEGG or MetaCyc, so a group may be only a fragment of its pathway.

1. phenylalanine transaminase (PHETA1), EC 2.6.1.1, 2.6.1.5, 2.6.1.57
   2-Oxoglutarate + L-Phenylalanine <=> L-Glutamate + Phenylpyruvate  (cytosol)

2. tyrosine transaminase (TYRTA), EC 2.6.1.1, 2.6.1.5, 2.6.1.57
   2-Oxoglutarate + L-Tyrosine <=> 3- 4-Hydroxyphenyl pyruvate + L-Glutamate  (cytosol)

3. indolepyruvate ferredoxin oxidoreductase hydroxyphenylpyvurate (IOR3)
   3- 4-Hydroxyphenyl pyruvate + CoA + 2 ferredoxin oxidized 2 4Fe-4S <=> CO2 + 2 ferredoxin reduced 2 4Fe-4S + H+ + 4-Hydroxyphenylacetyl-CoA  (cytosol)

4. indolepyruvate ferredoxin oxidoreductase phenylpyvurate (IOR2)
   CoA + 2 ferredoxin oxidized 2 4Fe-4S + Phenylpyruvate <=> CO2 + 2 ferredoxin reduced 2 4Fe-4S + H+ + Phenylacetyl-CoA  (cytosol)

5. indolepyruvate ferredoxin oxidoreductase (IOR)
   CoA + 2 ferredoxin oxidized 2 4Fe-4S + Indolepyruvate <=> CO2 + 2 ferredoxin reduced 2 4Fe-4S + H+ + S-2- indol-3-yl acetyl-CoA  (cytosol)

6. fructose-bisphosphate oxidase (FBPO)
   D-Fructose 1 6-bisphosphate + NAD+ => 4-ketofructose 1 6-bisphosphate + H+ + NADH  (cytosol)

7. 4-ketofructose 1 6-bisphosphate phosphatase (4KFBPP)
   4-ketofructose 1 6-bisphosphate => 4 5-diketo-6-deoxyfructose 1-phosphate + Phosphate  (cytosol)

8. 6-deoxy-5-ketofructose 1-phosphate synthase (DKFPS)
   4 5-diketo-6-deoxyfructose 1-phosphate + H+ + NADH => 6-deoxy-5-ketofructose 1-phosphate + NAD+  (cytosol)

9. 6-deoxy-5-ketofructose 1-phosphate reductase (DKFPR)
   6-deoxy-5-ketofructose 1-phosphate + H+ + NADH <=> 6-deoxy-5-ketomannitol 1-phosphate + NAD+  (cytosol)

10. 6-deoxy-5-ketomannitol 1-phosphate:L-aspartate semialdehyde ligase (DKMPASPL)
   L-Aspartate 4-semialdehyde + 6-deoxy-5-ketomannitol 1-phosphate => 3 7-dideoxy-D-threo-hepto-2-amino-6-ulosonate + Glyceraldehyde 3-phosphate  (cytosol)

11. 3 7-dideoxy-D-threo-hepto-2 6-diulosonate synthase (DOHDUS)
   3 7-dideoxy-D-threo-hepto-2-amino-6-ulosonate + H2O + NAD+ => 3 7-dideoxy-D-threo-hepto-2 6-diulosonate + H+ + NADH + Ammonium  (cytosol)

12. 3-dehydroquinate synthase (DHQS2)
   3 7-dideoxy-D-threo-hepto-2 6-diulosonate => 3-Dehydroquinate  (cytosol)

13. shikimate dehydrogenase (SHK3Dr), EC 1.1.1.25, 1.1.1.282
   3-Dehydroshikimate + H+ + NADPH <=> NADP+ + Shikimate  (cytosol)

14. shikimate kinase (SHKK), EC 2.7.1.71
   ATP + Shikimate => ADP + H+ + Shikimate 5-phosphate  (cytosol)

15. 3-phosphoshikimate 1-carboxyvinyltransferase (PSCVT), EC 2.5.1.19
   Phosphoenolpyruvate + Shikimate 5-phosphate <=> 5-O- 1-Carboxyvinyl -3-phosphoshikimate + Phosphate  (cytosol)

16. chorismate synthase (CHORS), EC 4.2.3.5
   5-O- 1-Carboxyvinyl -3-phosphoshikimate => chorismate + Phosphate  (cytosol)

17. chorismate mutase (CHORM), EC 5.4.99.5
   chorismate => Prephenate  (cytosol)

18. prephenate dehydratase (PPNDH), EC 4.2.1.51, 4.2.1.91
   H+ + Prephenate => CO2 + H2O + Phenylpyruvate  (cytosol)

19. prephenate dehydrogenase (PPND), EC 1.3.1.12
   NAD+ + Prephenate => 3- 4-Hydroxyphenyl pyruvate + CO2 + NADH  (cytosol)

20. anthranilate synthase (ANS), EC 4.1.3.27
   chorismate + L-Glutamine => Anthranilate + L-Glutamate + H+ + Pyruvate  (cytosol)

21. anthranilate phosphoribosyltransferase (ANPRT), EC 2.4.2.18
   Anthranilate + 5-Phospho-alpha-D-ribose 1-diphosphate => Diphosphate + N- 5-Phospho-D-ribosyl anthranilate  (cytosol)

22. phosphoribosylanthranilate isomerase irreversible (PRAIi), EC 5.3.1.24
   N- 5-Phospho-D-ribosyl anthranilate => 1- 2-Carboxyphenylamino -1-deoxy-D-ribulose 5-phosphate  (cytosol)

23. indole-3-glycerol-phosphate synthase (IGPS), EC 4.1.1.48
   1- 2-Carboxyphenylamino -1-deoxy-D-ribulose 5-phosphate + H+ => C - 3-Indolyl -glycerol 3-phosphate + CO2 + H2O  (cytosol)

24. tryptophan synthase indoleglycerol phosphate (TRPS1), EC 4.2.1.20
   C - 3-Indolyl -glycerol 3-phosphate + L-Serine => Glyceraldehyde 3-phosphate + H2O + L-Tryptophan  (cytosol)

25. tryptophan synthase indoleglycerol phosphate (TRPS3), EC 4.1.2.8, 4.2.1.20
   C - 3-Indolyl -glycerol 3-phosphate => Glyceraldehyde 3-phosphate + Indole  (cytosol)

26. tryptophan synthase indole (TRPS2), EC 4.2.1.122, 4.2.1.20
   Indole + L-Serine => H2O + L-Tryptophan  (cytosol)